Biosynthesis of cofactors - Peromyscus maniculatus bairdii (prairie deer mouse)
KEGG pathway pmav01240
Organism: Peromyscus maniculatus bairdii (prairie deer mouse) (Eukaryotes > Animals > Mammals > Rodents)
The steps and any description are KEGG's general ones. This genome's genes are matched to them by orthology.
Only part of this genome's gene assignments is listed here.
Class: Pathway map

Heme biosynthesis, animals and fungi, glycine => heme (module M00868, complete in this genome)
(1) Glycine => 5-Aminolevulinate. Succinyl-CoA + Glycine <=> 5-Aminolevulinate + CoA + CO2 (R00830, EC 2.3.1.37). Catalysed by 5-aminolevulinate synthase: Alas2 (102903686), Alas1 (102908305).
(2) 5-Aminolevulinate => Porphobilinogen. 2 5-Aminolevulinate <=> Porphobilinogen + 2 H2O (R00036, EC 4.2.1.24). Catalysed by porphobilinogen synthase: Alad (102919390).
(3) Porphobilinogen => Hydroxymethylbilane. 4 Porphobilinogen + H2O <=> Hydroxymethylbilane + 4 Ammonia (R00084, EC 2.5.1.61). Catalysed by hydroxymethylbilane synthase: Hmbs (102913872).
(4) Hydroxymethylbilane => Uroporphyrinogen III. Hydroxymethylbilane <=> Uroporphyrinogen III + H2O (R03165, EC 4.2.1.75). Catalysed by uroporphyrinogen-III synthase: Uros (102903086).
(5) Uroporphyrinogen III => Coproporphyrinogen III. Uroporphyrinogen III <=> Coproporphyrinogen III + 4 CO2 (R03197, EC 4.1.1.37). Catalysed by uroporphyrinogen decarboxylase: Urod (102918187).
(6) Coproporphyrinogen III => Protoporphyrinogen IX. Coproporphyrinogen III + Oxygen <=> Protoporphyrinogen IX + 2 CO2 + 2 H2O (R03220, EC 1.3.3.3). Catalysed by coproporphyrinogen III oxidase: Cpox (102919877).
(7) Protoporphyrinogen IX => Protoporphyrin. Protoporphyrinogen IX + 3 Oxygen <=> Protoporphyrin + 3 Hydrogen peroxide (R03222, EC 1.3.3.4). Catalysed by protoporphyrinogen/coproporphyrinogen III oxidase: Ppox (102918309).
(8) Protoporphyrin => Heme. Protoporphyrin + Fe2+ <=> Heme + 2 H+ (R00310, EC 4.98.1.1). Catalysed by protoporphyrin/coproporphyrin ferrochelatase: Fech (102928438).

Ascorbate biosynthesis, animals, glucose-1P => ascorbate (module M00129, complete in this genome)
(1) D-Glucose 1-phosphate => UDP-glucose. UTP + D-Glucose 1-phosphate <=> Diphosphate + UDP-glucose (R00289, EC 2.7.7.9). Catalysed by UTP--glucose-1-phosphate uridylyltransferase: Ugp2 (102921602).
(2) UDP-glucose => UDP-glucuronate. UDP-glucose + H2O + 2 NAD+ <=> UDP-glucuronate + 2 NADH + 2 H+ (R00286, EC 1.1.1.22). Catalysed by UDPglucose 6-dehydrogenase: Ugdh (102908102).
(3) UDP-glucuronate => beta-D-Glucuronoside. Reaction R01383.
(4) beta-D-Glucuronoside => D-Glucuronate. H2O + beta-D-Glucuronoside <=> D-Glucuronate + Alcohol (R01478, EC 3.2.1.31). Catalysed by beta-glucuronidase: Gusb (102910716).
(5) D-Glucuronate => L-Gulonate. L-Gulonate + NADP+ <=> D-Glucuronate + NADPH + H+ (R01481, EC 1.1.1.2). Catalysed by alcohol dehydrogenase (NADP+): Akr1a1 (102921661).
(6) L-Gulonate => L-Gulono-1,4-lactone. L-Gulono-1,4-lactone + H2O <=> L-Gulonate (R02933, EC 3.1.1.17). Catalysed by gluconolactonase: Rgn (102903353).
(7) L-Gulono-1,4-lactone => Ascorbate. L-Gulono-1,4-lactone + Oxygen <=> L-xylo-Hexulonolactone + Hydrogen peroxide (R03184, EC 1.1.3.8). Catalysed by L-gulonolactone oxidase: 102903841. Then: Ascorbate <=> L-xylo-Hexulonolactone (R00647). Non-enzymatic. Alternatively: L-Gulono-1,4-lactone + Oxygen <=> Ascorbate + Hydrogen peroxide (R10053, EC 1.1.3.8). Catalysed by L-gulonolactone oxidase: 102903841.

NAD biosynthesis, tryptophan => quinolinate => NAD (module M00912, complete in this genome)
(1) L-Tryptophan => L-Formylkynurenine. L-Tryptophan + Oxygen <=> L-Formylkynurenine (R00678, EC 1.13.11.11, 1.13.11.52). Catalysed by tryptophan 2,3-dioxygenase: Tdo2 (102915487); indoleamine 2,3-dioxygenase: Ido1 (102904039), Ido2 (102917777).
(2) L-Formylkynurenine => L-Kynurenine. Reaction R01959.
(3) L-Kynurenine => 3-Hydroxy-L-kynurenine. Reaction R01960.
(4) 3-Hydroxy-L-kynurenine => 3-Hydroxyanthranilate. 3-Hydroxy-L-kynurenine + H2O <=> 3-Hydroxyanthranilate + L-Alanine (R02668, EC 3.7.1.3). Catalysed by kynureninase: Kynu (102909774).
(5) 3-Hydroxyanthranilate => 2-Amino-3-carboxymuconate semialdehyde. 3-Hydroxyanthranilate + Oxygen <=> 2-Amino-3-carboxymuconate semialdehyde (R02665, EC 1.13.11.6). Catalysed by 3-hydroxyanthranilate 3,4-dioxygenase: Haao (102906136).
(6) 2-Amino-3-carboxymuconate semialdehyde => Quinolinate. Quinolinate + H2O <=> 2-Amino-3-carboxymuconate semialdehyde (R04293). Non-enzymatic.
(7) Quinolinate => Nicotinate D-ribonucleotide. Nicotinate D-ribonucleotide + Diphosphate + CO2 <=> Quinolinate + 5-Phospho-alpha-D-ribose 1-diphosphate (R03348, EC 2.4.2.19). Catalysed by nicotinate-nucleotide pyrophosphorylase (carboxylating): Qprt (102913693).
(8) Nicotinate D-ribonucleotide => Deamino-NAD+. ATP + Nicotinate D-ribonucleotide <=> Diphosphate + Deamino-NAD+ (R03005, EC 2.7.7.1, 2.7.7.18). Catalysed by nicotinamide mononucleotide adenylyltransferase: Nmnat3 (102909256), Nmnat2 (102914742), Nmnat1 (102928889).
(9) Deamino-NAD+ => NAD+. ATP + Deamino-NAD+ + L-Glutamine + H2O <=> AMP + Diphosphate + NAD+ + L-Glutamate (R00257, EC 6.3.5.1). Catalysed by NAD+ synthase (glutamine-hydrolysing): Nadsyn1 (102909688).

Adenine ribonucleotide biosynthesis, IMP => ADP,ATP (module M00049, complete in this genome)
(1) IMP => N6-(1,2-Dicarboxyethyl)-AMP. GTP + IMP + L-Aspartate <=> GDP + Orthophosphate + N6-(1,2-Dicarboxyethyl)-AMP (R01135, EC 6.3.4.4). Catalysed by adenylosuccinate synthase: Adss2 (102912424), Adss1 (102913325).
(2) N6-(1,2-Dicarboxyethyl)-AMP => AMP. N6-(1,2-Dicarboxyethyl)-AMP <=> Fumarate + AMP (R01083, EC 4.3.2.2). Catalysed by adenylosuccinate lyase: Adsl (102912024).
(3) AMP => ADP. ATP + AMP <=> 2 ADP (R00127, EC 2.7.4.3). Catalysed by adenylate kinase: Ak6 (102914646). Alternatively: Nucleoside triphosphate + AMP <=> NDP + ADP (R00333, EC 2.7.4.10). Catalysed by nucleoside-triphosphate--adenylate kinase: Ak3 (102921995).
(4) ADP => ATP. ATP + NDP <=> ADP + Nucleoside triphosphate (R00331, EC 2.7.4.6). Catalysed by nucleoside-diphosphate kinase: Nme6 (102903440), Nme7 (102909777), Nme3 (102922939), Nme4 (102925995), 102928554.

Pyrimidine ribonucleotide biosynthesis, UMP => UDP/UTP,CDP/CTP (module M00052, complete in this genome)
(1) UMP <=> UDP. ATP + UMP <=> ADP + UDP (R00158, EC 2.7.4.14). Catalysed by UMP-CMP kinase: Cmpk1 (102909416).
(2) UDP <=> UTP. ATP + UDP <=> ADP + UTP (R00156, EC 2.7.4.6). Catalysed by nucleoside-diphosphate kinase: Nme6, Nme7, Nme3, Nme4, 102928554.
(3) UTP => CTP. ATP + UTP + Ammonia <=> ADP + Orthophosphate + CTP (R00571, EC 6.3.4.2). Catalysed by CTP synthase: Ctps1 (102912284), Ctps2 (102923883). Alternatively: ATP + UTP + L-Glutamine + H2O <=> ADP + Orthophosphate + CTP + L-Glutamate (R00573, EC 6.3.4.2). Catalysed by CTP synthase: Ctps1, Ctps2.
(4) CTP <=> CDP. ATP + CDP <=> ADP + CTP (R00570, EC 2.7.4.6). Catalysed by nucleoside-diphosphate kinase: Nme6, Nme7, Nme3, Nme4, 102928554.

Coenzyme A biosynthesis, pantothenate => CoA (module M00120, complete in this genome)
(1) Pantothenate => D-4'-Phosphopantothenate. ATP + Pantothenate <=> ADP + D-4'-Phosphopantothenate (R03018, EC 2.7.1.33). Catalysed by type II pantothenate kinase: Pank3 (102920052), Pank1 (102926840).
(2) D-4'-Phosphopantothenate => (R)-4'-Phosphopantothenoyl-L-cysteine. ATP + D-4'-Phosphopantothenate + L-Cysteine <=> AMP + Diphosphate + (R)-4'-Phosphopantothenoyl-L-cysteine (R04230, EC 6.3.2.51). Catalysed by phosphopantothenate---cysteine ligase (ATP): Ppcs (102910949).
(3) (R)-4'-Phosphopantothenoyl-L-cysteine => Pantetheine 4'-phosphate. (R)-4'-Phosphopantothenoyl-L-cysteine <=> Pantetheine 4'-phosphate + CO2 (R03269, EC 4.1.1.36). Catalysed by phosphopantothenoylcysteine decarboxylase: Ppcdc (102912401).
(4) Pantetheine 4'-phosphate => Dephospho-CoA. ATP + Pantetheine 4'-phosphate <=> Diphosphate + Dephospho-CoA (R03035, EC 2.7.7.3). Catalysed by phosphopantetheine adenylyltransferase / dephospho-CoA kinase: Coasy (102903261).
(5) Dephospho-CoA => CoA. ATP + Dephospho-CoA <=> ADP + CoA (R00130, EC 2.7.1.24). Catalysed by phosphopantetheine adenylyltransferase / dephospho-CoA kinase: Coasy.

Molybdenum cofactor biosynthesis, GTP => molybdenum cofactor (module M00880, complete in this genome)
(1) GTP => (8S)-3',8-Cyclo-7,8-dihydroguanosine 5'-triphosphate. GTP + S-Adenosyl-L-methionine + Reduced acceptor <=> (8S)-3',8-Cyclo-7,8-dihydroguanosine 5'-triphosphate + 5'-Deoxyadenosine + L-Methionine + Acceptor (R09394, EC 4.1.99.22). Catalysed by GTP 3',8-cyclase / cyclic pyranopterin monophosphate synthase: Mocs1 (102928881).
(2) (8S)-3',8-Cyclo-7,8-dihydroguanosine 5'-triphosphate => Precursor Z. (8S)-3',8-Cyclo-7,8-dihydroguanosine 5'-triphosphate + H2O <=> Precursor Z + Diphosphate (R11372, EC 4.6.1.17). Catalysed by GTP 3',8-cyclase / cyclic pyranopterin monophosphate synthase: Mocs1.
(3) Precursor Z => Molybdopterin. Precursor Z + 2 Thiocarboxy-[sulfur-carrier protein] <=> Molybdopterin + 2 Sulfur-carrier protein (R09395, EC 2.8.1.12). Catalysed by molybdopterin synthase catalytic subunit: Mocs2 (102914227).
(4) Molybdopterin => Adenylated molybdopterin. ATP + Molybdopterin <=> Diphosphate + Adenylated molybdopterin (R09726, EC 2.7.7.75). Catalysed by gephyrin: Gphn (102918224).
(5) Adenylated molybdopterin => Molybdoenzyme molybdenum cofactor. Adenylated molybdopterin + Molybdate <=> Molybdoenzyme molybdenum cofactor + AMP + H2O (R09735, EC 2.10.1.1). Catalysed by gephyrin: Gphn.

Lipoic acid biosynthesis, animals and bacteria, octanoyl-ACP => dihydrolipoyl-H => dihydrolipoyl-E2 (module M00883, complete in this genome)
(1) Octanoyl-[acp] => [Glycine cleavage system H]-N6-octanoyl-L-lysine. Octanoyl-[acp] + Glycine cleavage system H <=> [Glycine cleavage system H]-N6-octanoyl-L-lysine + Acyl-carrier protein (R12428, EC 2.3.1.181). Catalysed by lipoyl(octanoyl) transferase 2: Lipt2 (102925591).
(2) [Glycine cleavage system H]-N6-octanoyl-L-lysine => Dihydrolipoylprotein. [Glycine cleavage system H]-N6-octanoyl-L-lysine + [Fe-S] cluster scaffold protein carrying a [4Fe-4S]2+ cluster + 2 S-Adenosyl-L-methionine + 2 Reduced [2Fe-2S] ferredoxin + 8 H+ <=> Dihydrolipoylprotein + [Fe-S] cluster scaffold protein + 2 Hydrogen sulfide + 4 Fe2+ + 2 L-Methionine + 2 5'-Deoxyadenosine + 2 Oxidized [2Fe-2S] ferredoxin (R12424, EC 2.8.1.8). Catalysed by lipoyl synthase: Lias (102907608).
(3) Dihydrolipoylprotein => Enzyme N6-(dihydrolipoyl)lysine. Dihydrolipoylprotein + Lipoyl-carrier protein E2 <=> Glycine cleavage system H + Enzyme N6-(dihydrolipoyl)lysine (R12432, EC 2.3.1.204). Catalysed by lipoyltransferase 1: Lipt1 (102904134).

Glutathione biosynthesis, glutamate => glutathione (module M00118, complete in this genome)
(1) L-Glutamate => gamma-L-Glutamyl-L-cysteine. ATP + L-Glutamate + L-Cysteine <=> ADP + Orthophosphate + gamma-L-Glutamyl-L-cysteine (R00894, EC 6.3.2.2). Catalysed by glutamate---cysteine ligase catalytic subunit: Gclc (102905336); glutamate---cysteine ligase regulatory subunit: Gclm (102917193).
(2) gamma-L-Glutamyl-L-cysteine => Glutathione. ATP + gamma-L-Glutamyl-L-cysteine + Glycine <=> ADP + Orthophosphate + Glutathione (R00497, EC 6.3.2.3). Catalysed by glutathione synthase: Gss (102915194).

De novo pyrimidine biosynthesis, glutamine (+ PRPP) => UMP (module M00051, partly present)
(1) L-Glutamine => Carbamoyl phosphate. 2 ATP + L-Glutamine + HCO3- + H2O <=> 2 ADP + Orthophosphate + L-Glutamate + Carbamoyl phosphate (R00575, EC 6.3.5.5). Catalysed by carbamoyl-phosphate synthase / aspartate carbamoyltransferase / dihydroorotase: Cad (102925768).
(2) Carbamoyl phosphate => N-Carbamoyl-L-aspartate. Carbamoyl phosphate + L-Aspartate <=> Orthophosphate + N-Carbamoyl-L-aspartate (R01397, EC 2.1.3.2). Catalysed by carbamoyl-phosphate synthase / aspartate carbamoyltransferase / dihydroorotase: Cad.
(3) N-Carbamoyl-L-aspartate => (S)-Dihydroorotate. (S)-Dihydroorotate + H2O <=> N-Carbamoyl-L-aspartate (R01993, EC 3.5.2.3). Catalysed by carbamoyl-phosphate synthase / aspartate carbamoyltransferase / dihydroorotase: Cad.
(4) (S)-Dihydroorotate => Orotate. (S)-Dihydroorotate + Quinone <=> Orotate + Hydroquinone (R01868, EC 1.3.5.2). Catalysed by dihydroorotate dehydrogenase: Dhodh (102911544).
(5) Orotate + 5-Phospho-alpha-D-ribose 1-diphosphate => Orotidine 5'-phosphate. Orotidine 5'-phosphate + Diphosphate <=> Orotate + 5-Phospho-alpha-D-ribose 1-diphosphate (R01870, EC 2.4.2.10). Catalysed by uridine monophosphate synthetase: Umps (102913153).
(6) Orotidine 5'-phosphate => UMP. Orotidine 5'-phosphate <=> UMP + CO2 (R00965, EC 4.1.1.23). Catalysed by uridine monophosphate synthetase: Umps.

Heme biosynthesis, bacteria, glutamyl-tRNA => coproporphyrin III => heme (module M00926, partly present)
(1) L-Glutamyl-tRNA(Glu) => (S)-4-Amino-5-oxopentanoate. Reaction R04109.
(2) (S)-4-Amino-5-oxopentanoate => 5-Aminolevulinate. Reaction R02272.
(3) 5-Aminolevulinate => Porphobilinogen. Reaction R00036 (Alad), as in step 2 of module M00868.
(4) Porphobilinogen => Hydroxymethylbilane. Reaction R00084 (Hmbs), as in step 3 of module M00868.
(5) Hydroxymethylbilane => Uroporphyrinogen III. Reaction R03165 (Uros), as in step 4 of module M00868.
(6) Uroporphyrinogen III => Coproporphyrinogen III. Reaction R03197 (Urod), as in step 5 of module M00868.
(7) Coproporphyrinogen III => Coproporphyrin III. Coproporphyrinogen III + 3 Oxygen <=> Coproporphyrin III + 3 Hydrogen peroxide (R04178, EC 1.3.3.15). Catalysed by protoporphyrinogen/coproporphyrinogen III oxidase: Ppox.
(8) Coproporphyrin III => Fe-coproporphyrin III. Fe-coproporphyrin III + 2 H+ <=> Coproporphyrin III + Fe2+ (R11329, EC 4.99.1.9). Catalysed by protoporphyrin/coproporphyrin ferrochelatase: Fech.
(9) Fe-coproporphyrin III => Heme. Reaction R11522.

Lipoic acid biosynthesis, plants and bacteria, octanoyl-ACP => dihydrolipoyl-E2/H (module M00881, partly present)
(1) Octanoyl-[acp] => [Lipoyl-carrier protein E2]-N6-octanoyl-L-lysine. Octanoyl-[acp] + Lipoyl-carrier protein E2 <=> [Lipoyl-carrier protein E2]-N6-octanoyl-L-lysine + Acyl-carrier protein (R12427, EC 2.3.1.181). Catalysed by lipoyltransferase 1: Lipt1.
(2) [Lipoyl-carrier protein E2]-N6-octanoyl-L-lysine => Enzyme N6-(dihydrolipoyl)lysine. [Lipoyl-carrier protein E2]-N6-octanoyl-L-lysine + [Fe-S] cluster scaffold protein carrying a [4Fe-4S]2+ cluster + 2 S-Adenosyl-L-methionine + 2 Reduced [2Fe-2S] ferredoxin + 8 H+ <=> Enzyme N6-(dihydrolipoyl)lysine + [Fe-S] cluster scaffold protein + 2 Hydrogen sulfide + 4 Fe2+ + 2 L-Methionine + 2 5'-Deoxyadenosine + 2 Oxidized [2Fe-2S] ferredoxin (R12423, EC 2.8.1.8). Catalysed by lipoyl synthase: Lias.
(3) From the substrate of step 1: Octanoyl-[acp] => [Glycine cleavage system H]-N6-octanoyl-L-lysine. Reaction R12428 (Lipt2), as in step 1 of module M00883.
(4) [Glycine cleavage system H]-N6-octanoyl-L-lysine => Dihydrolipoylprotein. Reaction R12424 (Lias), as in step 2 of module M00883.

C1-unit interconversion, eukaryotes (module M00141, partly present)
(1) Tetrahydrofolate => 5,10-Methylenetetrahydrofolate. 5,10-Methylenetetrahydrofolate + Glycine + H2O <=> Tetrahydrofolate + L-Serine (R00945, EC 2.1.2.1). Catalysed by glycine hydroxymethyltransferase: Shmt1 (102912836), Shmt2 (102920590).
(2) 5,10-Methylenetetrahydrofolate <=> 5,10-Methenyltetrahydrofolate. Reaction R01220 or R01218.
(3) 5,10-Methenyltetrahydrofolate <=> 10-Formyltetrahydrofolate. Reaction R01655.
(4) 10-Formyltetrahydrofolate => Tetrahydrofolate. Tetrahydrofolate + Formate + ATP <=> ADP + Orthophosphate + 10-Formyltetrahydrofolate (R00943, EC 6.3.4.3). Catalysed by monofunctional C1-tetrahydrofolate synthase, mitochondrial: Mthfd1l (102928017).

Further reactions
* L-Glutamate => L-Glutamyl-tRNA(Glu). tRNA(Glu) + L-Glutamate + ATP <=> L-Glutamyl-tRNA(Glu) + Diphosphate + AMP (R05578, EC 6.1.1.17). Catalysed by glutamyl-tRNA synthetase: Ears2 (102928134); bifunctional glutamyl/prolyl-tRNA synthetase: Eprs1 (102911866).
* Malonyl-[acp] methyl ester => 3-Ketoglutaryl-[acp] methyl ester. Malonyl-[acp] methyl ester + Malonyl-[acyl-carrier protein] <=> 3-Ketoglutaryl-[acp] methyl ester + CO2 + Acyl-carrier protein (R10115, EC 2.3.1.179). Catalysed by 3-oxoacyl-[acyl-carrier-protein] synthase II: Oxsm (102915643).
* Glutaryl-[acp] methyl ester => 3-Ketopimeloyl-[acp] methyl ester. Glutaryl-[acp] methyl ester + Malonyl-[acyl-carrier protein] <=> 3-Ketopimeloyl-[acp] methyl ester + CO2 + Acyl-carrier protein (R10119, EC 2.3.1.179). Catalysed by 3-oxoacyl-[acyl-carrier-protein] synthase II: Oxsm.
* Riboflavin => FMN. ATP + Riboflavin <=> ADP + FMN (R00549, EC 2.7.1.26). Catalysed by riboflavin kinase: Rfk (102918548).
* FMN => FAD. ATP + FMN <=> Diphosphate + FAD (R00161, EC 2.7.7.2). Catalysed by FAD synthetase: Flad1 (102913792).
* 4-Hydroxybenzoate + all-trans-Polyprenyl diphosphate => 4-Hydroxy-3-polyprenylbenzoate. all-trans-Polyprenyl diphosphate + 4-Hydroxybenzoate <=> 4-Hydroxy-3-polyprenylbenzoate + Diphosphate (R05000, EC 2.5.1.39). Catalysed by 4-hydroxybenzoate polyprenyltransferase: Coq2 (102927290).
* 2-Methoxy-6-all-trans-polyprenyl-1,4-benzoquinol => 5-Methoxy-2-methyl-3-(all-trans-polyprenyl)benzene-1,4-diol. S-Adenosyl-L-methionine + 2-Methoxy-6-all-trans-polyprenyl-1,4-benzoquinol <=> S-Adenosyl-L-homocysteine + 5-Methoxy-2-methyl-3-(all-trans-polyprenyl)benzene-1,4-diol (R09737, EC 2.1.1.201). Catalysed by 2-methoxy-6-polyprenyl-1,4-benzoquinol methylase: Coq5 (102910109).
* Cob(II)yrinate a,c diamide => Adenosyl cobyrinate a,c diamide. 2 ATP + 2 Cob(II)yrinate a,c diamide + [Reduced NADPH---hemoprotein reductase] <=> 2 Triphosphate + 2 Adenosyl cobyrinate a,c diamide + [Oxidized NADPH---hemoprotein reductase] (R12184, EC 2.5.1.17). Catalysed by cob(I)alamin adenosyltransferase: Mmab (102906883).
* 3-Methoxy-4-hydroxy-5-polyprenylbenzoate => 2-Polyprenyl-6-methoxyphenol. 3-Methoxy-4-hydroxy-5-polyprenylbenzoate <=> 2-Polyprenyl-6-methoxyphenol + CO2 (R08772, EC 4.1.1.130). Catalysed by 4-hydroxy-3-methoxy-5-polyprenylbenzoate decarboxylase: Coq4 (102905287).
* 2-Polyprenyl-3-methyl-6-methoxy-1,4-benzoquinone => 2-Polyprenyl-3-methyl-5-hydroxy-6-methoxy-1,4-benzoquinone. 2-Polyprenyl-3-methyl-6-methoxy-1,4-benzoquinone + NADH + Oxygen <=> 2-Polyprenyl-3-methyl-5-hydroxy-6-methoxy-1,4-benzoquinone + NAD+ + H2O (R13408, EC 1.14.13.253). Catalysed by 3-demethoxyubiquinone 3-hydroxylase (NADH): Coq7 (102914868).
* D-Mannose 6-phosphate <=> D-Mannose 1-phosphate (R01818, EC 5.4.2.8). Catalysed by phosphomannomutase: Pmm1 (102907230), Pmm2 (102915209).
* D-Mannose 1-phosphate => GDP-mannose. GTP + D-Mannose 1-phosphate <=> Diphosphate + GDP-mannose (R00885, EC 2.7.7.13). Catalysed by mannose-1-phosphate guanylyltransferase: Gmppb (102924540), Gmppa (102924588).
* Dihydropteroate => Dihydrofolate. ATP + Dihydropteroate + L-Glutamate <=> ADP + Orthophosphate + Dihydrofolate (R02237, EC 6.3.2.17). Catalysed by folylpolyglutamate synthase: Fpgs (102909508).
* Dihydrofolate <=> Tetrahydrofolate. Tetrahydrofolate + NAD+ <=> Dihydrofolate + NADH + H+ (R00936, EC 1.5.1.3). Catalysed by dihydrofolate reductase: Dhfr (102918883).
* Dihydrofolate <=> Tetrahydrofolate. Tetrahydrofolate + NADP+ <=> Dihydrofolate + NADPH + H+ (R00939, EC 1.5.1.3). Catalysed by dihydrofolate reductase: Dhfr.
* 2-Oxo-3-hydroxy-4-phosphobutanoate <=> O-Phospho-4-hydroxy-L-threonine. O-Phospho-4-hydroxy-L-threonine + 2-Oxoglutarate <=> 2-Oxo-3-hydroxy-4-phosphobutanoate + L-Glutamate (R05085, EC 2.6.1.52). Catalysed by phosphoserine aminotransferase: Psat1 (102908812).
* Pyridoxine phosphate => Pyridoxal phosphate. Pyridoxine phosphate + Oxygen <=> Hydrogen peroxide + Pyridoxal phosphate (R00278, EC 1.4.3.5). Catalysed by pyridoxamine 5'-phosphate oxidase: Pnpo (102924182).
* Thiamin monophosphate => Thiamine. Thiamin monophosphate + H2O <=> Thiamine + Orthophosphate (R02135, EC 3.1.3.1). Catalysed by alkaline phosphatase: 102924651.
* Thiamine => Thiamin diphosphate. ATP + Thiamine <=> AMP + Thiamin diphosphate (R00619, EC 2.7.6.2). Catalysed by thiamine pyrophosphokinase: Tpk1 (102910265).
* L-Valine <=> 3-Methyl-2-oxobutanoic acid. L-Valine + 2-Oxoglutarate <=> 3-Methyl-2-oxobutanoic acid + L-Glutamate (R01214, EC 2.6.1.42). Catalysed by branched-chain amino acid aminotransferase: Bcat1 (102913440), Bcat2 (102921044).
* 3-Aminopropanal => beta-Alanine. 3-Aminopropanal + NAD+ + H2O <=> beta-Alanine + NADH + H+ (R00904, EC 1.2.1.3). Catalysed by aldehyde dehydrogenase (NAD+): Aldh3a2 (102908721), Aldh2 (102922105), Aldh1b1 (102924712).
* 7,8-Dihydroneopterin 3'-triphosphate => 7,8-Dihydroneopterin. 7,8-Dihydroneopterin 3'-triphosphate + 3 H2O <=> 7,8-Dihydroneopterin + 3 Orthophosphate (R04620, EC 3.1.3.1). Catalysed by alkaline phosphatase: 102924651.
* Phylloquinol => Vitamin K1 epoxide. Gla protein + Vitamin K1 epoxide + H2O <=> Gla protein precursor + Phylloquinol + CO2 + Oxygen (R05144, EC 4.1.1.90). Catalysed by vitamin K-dependent gamma-carboxylase: Ggcx (102908949).
* Vitamin K1 epoxide => Phylloquinone. Phylloquinone + Oxidized dithiothreitol + H2O <=> Vitamin K1 epoxide + Dithiothreitol (R03511, EC 1.17.4.4). Catalysed by vitamin-K-epoxide reductase (warfarin-sensitive): Vkorc1l1 (102911037), Vkorc1 (102927002).
* Phylloquinone => Phylloquinol. Phylloquinone + NADH + H+ <=> Phylloquinol + NAD+ (R03816, EC 1.6.5.2). Catalysed by NAD(P)H dehydrogenase (quinone): Nqo1 (102914606).
* Heme => Heme O. Heme + H2O + trans,trans-Farnesyl diphosphate <=> Heme O + Diphosphate (R07411, EC 2.5.1.141). Catalysed by heme o synthase: Cox10 (102919236).
* GTP => 7,8-Dihydroneopterin 3'-triphosphate. GTP + H2O <=> 7,8-Dihydroneopterin 3'-triphosphate + Formate (R00424, EC 3.5.4.16). Catalysed by GTP cyclohydrolase IA: Gch1 (102914365).
* 6-Pyruvoyltetrahydropterin => Tetrahydrobiopterin. Tetrahydrobiopterin + 2 NADP+ <=> 6-Pyruvoyltetrahydropterin + 2 NADPH + 2 H+ (R08208, EC 1.1.1.153). Catalysed by sepiapterin reductase: Spr (102923966).
* Menaquinol => 2,3-Epoxymenaquinone. 2,3-Epoxymenaquinone + Gla protein + H2O <=> Menaquinol + Gla protein precursor + CO2 + Oxygen (R09991, EC 4.1.1.90). Catalysed by vitamin K-dependent gamma-carboxylase: Ggcx.
* 2,3-Epoxymenaquinone => Menaquinone. 2,3-Epoxymenaquinone + Dithiothreitol <=> Menaquinone + Oxidized dithiothreitol + H2O (R09992, EC 1.17.4.4). Catalysed by vitamin-K-epoxide reductase (warfarin-sensitive): Vkorc1l1, Vkorc1.
* Menaquinone => Menaquinol. Menaquinone + H+ + NADH <=> Menaquinol + NAD+ (R02964, EC 1.6.5.2). Catalysed by NAD(P)H dehydrogenase (quinone): Nqo1.
* NAD+ => NADP+. ATP + NAD+ <=> ADP + NADP+ (R00104, EC 2.7.1.23). Catalysed by NAD+ kinase: Nadk2 (102907507), Nadk (102928976).
* Dihydrofolate <=> Folate. Dihydrofolate + NAD+ <=> Folate + NADH + H+ (R02235, EC 1.5.1.3). Catalysed by dihydrofolate reductase: Dhfr.
* Folate => Tetrahydrofolate. Tetrahydrofolate + 2 NAD+ <=> Folate + 2 NADH + 2 H+ (R00937, EC 1.5.1.3). Catalysed by dihydrofolate reductase: Dhfr.
* Tetrahydrofolate <=> THF-L-glutamate. ATP + Tetrahydrofolate + L-Glutamate <=> ADP + Orthophosphate + THF-L-glutamate (R00942, EC 6.3.2.17). Catalysed by folylpolyglutamate synthase: Fpgs.
* Folate => Tetrahydrofolate. Tetrahydrofolate + 2 NADP+ <=> Folate + 2 NADPH + 2 H+ (R00940, EC 1.5.1.3). Catalysed by dihydrofolate reductase: Dhfr.
* Dihydrofolate <=> Folate. Dihydrofolate + NADP+ <=> Folate + NADPH + H+ (R02236, EC 1.5.1.3). Catalysed by dihydrofolate reductase: Dhfr.
* Enzyme N6-(dihydrolipoyl)lysine <=> Enzyme N6-(lipoyl)lysine. Enzyme N6-(dihydrolipoyl)lysine + NAD+ <=> Enzyme N6-(lipoyl)lysine + NADH + H+ (R07618, EC 1.8.1.4). Catalysed by dihydrolipoyl dehydrogenase: Dld (102917577).
* beta-Carotene => Retinal. beta-Carotene + Oxygen <=> 2 Retinal (R00032, EC 1.13.11.63). Catalysed by beta-carotene 15,15'-dioxygenase: Bco1 (102922283).
* Pyridoxal <=> Pyridoxal phosphate. Pyridoxal phosphate + H2O <=> Pyridoxal + Orthophosphate (R00173, EC 3.1.3.74). Catalysed by pyridoxal phosphatase: Pdxp (102909803); pyridoxal phosphate phosphatase PHOSPHO2: Phospho2 (102923973).
* Pyridoxal <=> Pyridoxal phosphate. ATP + Pyridoxal <=> ADP + Pyridoxal phosphate (R00174, EC 2.7.1.35). Catalysed by pyridoxine kinase: 102922194.
* L-Methionine => S-Adenosyl-L-methionine. Orthophosphate + Diphosphate + S-Adenosyl-L-methionine <=> ATP + L-Methionine + H2O (R00177, EC 2.5.1.6). Catalysed by S-adenosylmethionine synthetase: Mat2a (102911369), Mat2b (102916449), Mat1a (102916710).
* Nicotinate => Nicotinate D-ribonucleotide. Nicotinate D-ribonucleotide + Diphosphate + ADP + Orthophosphate <=> Nicotinate + 5-Phospho-alpha-D-ribose 1-diphosphate + ATP + H2O + H+ (R01724, EC 6.3.4.21). Catalysed by nicotinate phosphoribosyltransferase: Naprt (102928542).
* Cob(I)alamin => Cobamide coenzyme. ATP + Cob(I)alamin <=> Triphosphate + Cobamide coenzyme (R01492, EC 2.5.1.17). Catalysed by cob(I)alamin adenosyltransferase: Mmab.
* Pyridoxine <=> Pyridoxine phosphate. ATP + Pyridoxine <=> ADP + Pyridoxine phosphate (R01909, EC 2.7.1.35). Catalysed by pyridoxine kinase: 102922194.
* Pyridoxine <=> Pyridoxine phosphate. Pyridoxine + Orthophosphate <=> Pyridoxine phosphate + H2O (R01911, EC 3.1.3.74). Catalysed by pyridoxal phosphatase: Pdxp; pyridoxal phosphate phosphatase PHOSPHO2: Phospho2.
* Retinol <=> Retinal. Retinol + NAD+ <=> Retinal + NADH + H+ (R02124, EC 1.1.1.105). Catalysed by all-trans-retinol dehydrogenase (NAD+): 102918525.
* L-Cysteine => [Enzyme]-S-sulfanylcysteine. [Enzyme]-cysteine + L-Cysteine <=> [Enzyme]-S-sulfanylcysteine + L-Alanine (R07460, EC 2.8.1.7). Catalysed by cysteine desulfurase: Nfs1 (102921181).
* Retinol <=> Retinal. Retinol + NADP+ <=> Retinal + NADPH + H+ (R08379, EC 1.1.1.300). Catalysed by short-chain dehydrogenase/reductase 3: Dhrs3 (102928159); retinol dehydrogenase 12: Rdh12 (102912835); retinol dehydrogenase 13: Rdh13 (102905364).
* 7,8-Dihydrobiopterin => Tetrahydrobiopterin. Tetrahydrobiopterin + NADP+ <=> 7,8-Dihydrobiopterin + NADPH + H+ (R11765, EC 1.5.1.3). Catalysed by dihydrofolate reductase: Dhfr.
* THF-polyglutamate <=> THF-polyglutamate. ATP + THF-polyglutamate(n) + L-Glutamate <=> ADP + Orthophosphate + THF-polyglutamate(n+1) (R04241, EC 6.3.2.17). Catalysed by folylpolyglutamate synthase: Fpgs.
* THF-polyglutamate => Tetrahydrofolate. THF-polyglutamate + (n-1) H2O <=> Tetrahydrofolate + (n-1) L-Glutamate (R04242, EC 3.4.19.9). Catalysed by gamma-glutamyl hydrolase: Ggh (102921304).

Modules complete in this genome
* Ubiquinone biosynthesis, eukaryotes, 4-hydroxybenzoate + polyprenyl-PP => ubiquinone (M00128)
* Ascorbate biosynthesis, animals, glucose-1P => ascorbate (M00129)
* Adenine ribonucleotide biosynthesis, IMP => ADP,ATP (M00049)
* Pyrimidine ribonucleotide biosynthesis, UMP => UDP/UTP,CDP/CTP (M00052)
* Glutathione biosynthesis, glutamate => glutathione (M00118)
* Coenzyme A biosynthesis, pantothenate => CoA (M00120)
* Heme biosynthesis, animals and fungi, glycine => heme (M00868)
* Lipoic acid biosynthesis, eukaryotes, octanoyl-ACP => dihydrolipoyl-H (M00882)
* Lipoic acid biosynthesis, animals and bacteria, octanoyl-ACP => dihydrolipoyl-H => dihydrolipoyl-E2 (M00883)
* Molybdenum cofactor biosynthesis, GTP => molybdenum cofactor (M00880)
* NAD biosynthesis, tryptophan => quinolinate => NAD (M00912)
